Pathway: Galactose metabolism - Aeromonas hydrophila pc104A
KEGG pathway ahp00052
Organism: Aeromonas hydrophila pc104A (Prokaryotes > Bacteria > other Gammaproteobacteria > Aeromonas)
Genes are placed on KEGG's reference pathway by orthology. The organism may not use every step.
Class: Metabolism > Carbohydrate metabolism

## Galactose degradation, Leloir pathway, galactose => alpha-D-glucose-1P (module M00632, complete in this genome)
(1) D-Galactose <=> alpha-D-Galactose (R10619, EC 5.1.3.3). Catalysed by aldose 1-epimerase: V429_22620.
(2) alpha-D-Galactose => alpha-D-Galactose 1-phosphate. ATP + alpha-D-Galactose <=> ADP + alpha-D-Galactose 1-phosphate (R01092, EC 2.7.1.6). Catalysed by galactokinase: V429_22615.
(3) alpha-D-Galactose 1-phosphate + UDP-glucose <=> UDP-alpha-D-galactose + D-Glucose 1-phosphate. UDP-glucose + alpha-D-Galactose 1-phosphate <=> D-Glucose 1-phosphate + UDP-alpha-D-galactose (R00955, EC 2.7.7.12). Catalysed by UDPglucose--hexose-1-phosphate uridylyltransferase: V429_22610.
(4) UDP-alpha-D-galactose <=> UDP-glucose. UDP-glucose <=> UDP-alpha-D-galactose (R00291, EC 5.1.3.2). Catalysed by UDP-glucose 4-epimerase: V429_06170, V429_22605.

## Further reactions
  D-Tagatose 6-phosphate <=> D-Tagatose 1,6-bisphosphate. D-Tagatose 6-phosphate + ATP <=> D-Tagatose 1,6-bisphosphate + ADP (R03236, EC 2.7.1.11). Catalysed by 6-phosphofructokinase 1: V429_11380.
  D-Tagatose 1,6-bisphosphate <=> Glycerone phosphate + D-Glyceraldehyde 3-phosphate (R01069, EC 4.1.2.40). Catalysed by tagatose 1,6-diphosphate aldolase GatY/KbaY: kbaY (V429_04290); D-tagatose-1,6-bisphosphate aldolase subunit GatZ/KbaZ: V429_04325.
  D-Tagatose 6-phosphate <=> D-Tagatose 1,6-bisphosphate. CTP + D-Tagatose 6-phosphate <=> CDP + D-Tagatose 1,6-bisphosphate (R03237, EC 2.7.1.11). Catalysed by 6-phosphofructokinase 1: V429_11380.
  D-Tagatose 6-phosphate <=> D-Tagatose 1,6-bisphosphate. UTP + D-Tagatose 6-phosphate <=> UDP + D-Tagatose 1,6-bisphosphate (R03238, EC 2.7.1.11). Catalysed by 6-phosphofructokinase 1: V429_11380.
  D-Tagatose 6-phosphate <=> D-Tagatose 1,6-bisphosphate. ITP + D-Tagatose 6-phosphate <=> IDP + D-Tagatose 1,6-bisphosphate (R03239, EC 2.7.1.11). Catalysed by 6-phosphofructokinase 1: V429_11380.
  D-Galactose <=> D-Tagatose (R13545, EC 5.3.1.4). Catalysed by L-arabinose isomerase: V429_10580.
  Lactose => alpha-D-Glucose + D-Galactose. Lactose + H2O <=> alpha-D-Glucose + D-Galactose (R01678, EC 3.2.1.23). Catalysed by beta-galactosidase: lacZ (V429_22595); evolved beta-galactosidase subunit alpha: ebgA (V429_01125); evolved beta-galactosidase subunit beta: ebgC (V429_01130).
  alpha-D-Glucose <=> alpha-D-Glucose 6-phosphate. ATP + alpha-D-Glucose <=> ADP + alpha-D-Glucose 6-phosphate (R01786, EC 2.7.1.2). Catalysed by glucokinase: glk (V429_07560).
  Galactan => D-Galactose. Galactan + H2O <=> D-Galactose + Galactan (R01105, EC 3.2.1.23). Catalysed by beta-galactosidase: lacZ.
  alpha-D-Galactosyl-(1->3)-1D-myo-inositol <=> D-Galactose + myo-Inositol. alpha-D-Galactosyl-(1->3)-1D-myo-inositol + H2O <=> myo-Inositol + D-Galactose (R01194, EC 3.2.1.22). Catalysed by alpha-galactosidase: V429_10565.
  Raffinose => Sucrose. Raffinose + H2O <=> D-Galactose + Sucrose (R01103, EC 3.2.1.22). Catalysed by alpha-galactosidase: V429_10565.
  Sucrose => D-Glucose + D-Fructose. Sucrose + H2O <=> D-Fructose + D-Glucose (R00801, EC 3.2.1.20, 3.2.1.26). Catalysed by alpha-glucosidase: V429_22845; beta-fructofuranosidase: V429_16645.
  Raffinose => Melibiose. Raffinose + H2O <=> Melibiose + D-Fructose (R02410, EC 3.2.1.26). Catalysed by beta-fructofuranosidase: V429_16645.
  Melibiose => D-Galactose + D-Glucose. Melibiose + H2O <=> D-Galactose + D-Glucose (R01101, EC 3.2.1.22). Catalysed by alpha-galactosidase: V429_10565.
  Stachyose => D-Galactose + Raffinose. Stachyose + H2O <=> Raffinose + D-Galactose (R03634, EC 3.2.1.22). Catalysed by alpha-galactosidase: V429_10565.
  Stachyose => D-Gal alpha 1->6D-Gal alpha 1->6D-Glucose. Stachyose + H2O <=> D-Gal alpha 1->6D-Gal alpha 1->6D-Glucose + D-Fructose (R03635, EC 3.2.1.26). Catalysed by beta-fructofuranosidase: V429_16645.
  D-Gal alpha 1->6D-Gal alpha 1->6D-Glucose => Melibiose + D-Galactose. D-Gal alpha 1->6D-Gal alpha 1->6D-Glucose + H2O <=> D-Galactose + Melibiose (R05549, EC 3.2.1.22). Catalysed by alpha-galactosidase: V429_10565.
  D-Glucose 1-phosphate <=> UDP-glucose. UTP + D-Glucose 1-phosphate <=> Diphosphate + UDP-glucose (R00289, EC 2.7.7.9). Catalysed by UTP--glucose-1-phosphate uridylyltransferase: V429_19305.
  D-Glucose 1-phosphate <=> alpha-D-Glucose 6-phosphate (R00959, EC 5.4.2.2). Catalysed by phosphoglucomutase: V429_08765.
  3-beta-D-Galactosyl-sn-glycerol <=> Glycerol + D-Galactose. 3-beta-D-Galactosyl-sn-glycerol + H2O <=> D-Galactose + Glycerol (R01104, EC 3.2.1.22). Catalysed by alpha-galactosidase: V429_10565.
  Epimelibiose <=> D-Mannose + D-Galactose. Epimelibiose + H2O <=> D-Mannose + D-Galactose (R01329, EC 3.2.1.22). Catalysed by alpha-galactosidase: V429_10565.
  Melibiitol <=> D-Sorbitol + D-Galactose. Melibiitol + H2O <=> D-Sorbitol + D-Galactose (R02926, EC 3.2.1.22). Catalysed by alpha-galactosidase: V429_10565.
  N-Acetyl-D-galactosamine => N-Acetyl-D-galactosamine 6-phosphate. N-Acetyl-D-galactosamine + Protein N(pi)-phospho-L-histidine <=> N-Acetyl-D-galactosamine 6-phosphate + Protein histidine (R08366, EC 2.7.1.-). Catalysed by N-acetylgalactosamine PTS system EIIA component: V429_04300; N-acetylgalactosamine PTS system EIIB component: V429_04315; N-acetylgalactosamine PTS system EIIC component: V429_04310; N-acetylgalactosamine PTS system EIID component: V429_04305.
  N-Acetyl-D-galactosamine 6-phosphate => D-Galactosamine 6-phosphate. N-Acetyl-D-galactosamine 6-phosphate + H2O <=> D-Galactosamine 6-phosphate + Acetate (R05168, EC 3.5.1.-). Catalysed by N-acetylgalactosamine-6-phosphate deacetylase: V429_04295.
  D-Galactosamine 6-phosphate => D-Tagatose 6-phosphate. D-Galactosamine 6-phosphate + H2O <=> D-Tagatose 6-phosphate + Ammonia (R08365, EC 3.5.99.-). Catalysed by D-galactosamine 6-phosphate deaminase/isomerase: V429_04320.
  D-Galactosamine => D-Galactosamine 6-phosphate. D-Galactosamine + Protein N(pi)-phospho-L-histidine <=> D-Galactosamine 6-phosphate + Protein histidine (R08367, EC 2.7.1.-). Catalysed by N-acetylgalactosamine PTS system EIIA component: V429_04300.

## Modules complete in this genome
  Galactose degradation, Leloir pathway, galactose => alpha-D-glucose-1P (M00632)
  UDP-Gal biosynthesis, Gal => UDP-Gal (M00554)
